Cardiolipin Biosynthesis CL(18:2(9Z,12Z)/14:0/22:5(4Z,7Z,10Z,13Z,16Z)/22:6(4Z,7Z,10Z,13Z,16Z,19Z)) (SMP0216793)

Organism: Homo sapiens
Category: Metabolite Pathway / Metabolic

Summary
Cardiolipin (CL) is an important component of the inner mitochondrial membrane where it constitutes about 20% of the total lipid composition. It is essential for the optimal function of numerous enzymes that are involved in mitochondrial energy metabolism (Wikipedia). Cardiolipin biosynthesis occurs mainly in the mitochondria, but there also exists an alternative synthesis route for CDP-diacylglycerol that takes place in the endoplasmic reticulum. This second route may supplement this pathway. All membrane-localized enzymes are coloured dark green in the image. First, dihydroxyacetone phosphate (or glycerone phosphate) from glycolysis is used by the cytosolic enzyme glycerol-3-phosphate dehydrogenase [NAD(+)] to synthesize sn-glycerol 3-phosphate. Second, the mitochondrial outer membrane enzyme glycerol-3-phosphate acyltransferase esterifies an acyl-group to the sn-1 position of sn-glycerol 3-phosphate to form 1-acyl-sn-glycerol 3-phosphate (lysophosphatidic acid or LPA). Third, the enzyme 1-acyl-sn-glycerol-3-phosphate acyltransferase converts LPA into phosphatidic acid (PA or 1,2-diacyl-sn-glycerol 3-phosphate) by esterifying an acyl-group to the sn-2 position of the glycerol backbone. PA is then transferred to the inner mitochondrial membrane to continue cardiolipin synthesis. Fourth, magnesium-dependent phosphatidate cytidylyltransferase catalyzes the conversion of PA into CDP-diacylglycerol. Fifth, CDP-diacylglycerol--glycerol-3-phosphate 3-phosphatidyltransferase synthesizes phosphatidylglycerophosphate (PGP). Sixth, phosphatidylglycerophosphatase and protein-tyrosine phosphatase dephosphorylates PGP to form phosphatidylglycerol (PG). Last, cardiolipin synthase catalyzes the synthesis of cardiolipin by transferring a phosphatidyl group from a second CDP-diacylglycerol to PG. It requires a divalent metal cation cofactor.

References
PMID 16678169, PMID 21173190, PMID 22409430, PMID 16460752, PMID 24549054, PMID 7772607, PMID 14702039, PMID 17974005